One subsystem of Lactobacillus plantarum strain CIF17A2 (Tjmoutinho/Lactobacillus), a genome-scale metabolic model of Lactiplantibacillus plantarum: 4 reactions and 3 genes.
The model file names no subsystems; reactions are grouped by the subsystem or pathway that their identifiers have in BiGG, VMH, KEGG or MetaCyc, so a group may be only a fragment of its pathway.

1. beta-D-Galactosyl-1,4-beta-D-glucosylceramide galactohydrolase, EC 3.2.1.23
   H2O + LacCer <=> Galactose + Glucocerebroside  (cytosol)
   Genes: 1590_._341_._peg_._108

2. beta-D-Galactosyl-1,4-beta-D-glucosylceramide galactohydrolase, EC 3.2.1.23
   H2O + LacCer <=> beta D-Galactose + Glucocerebroside  (cytosol)
   Genes: 1590_._341_._peg_._108

3. Sphingomyelin cholinephosphohydrolase, EC 3.1.4.12
   H2O + Sphingomyelin <=> H+ + Ceramide + Phosphocholine  (cytosol)
   Genes: 1590_._341_._peg_._56

4. CDPcholine:sphingosine cholinephosphotransferase, EC 2.7.8.10
   CDPcholine + Sphingoid <=> CMP + H+ + Sphingosyl-phosphocholine  (cytosol)
   Genes: 1590_._341_._peg_._382

Genes: 1590_._341_._peg_._108, 1590_._341_._peg_._56, 1590_._341_._peg_._382

Subsystem: Sphingolipid metabolism